Pathway: Biosynthesis of nucleotide sugars - Acinetobacter zhairuonensis
KEGG pathway azu01250
Organism: Acinetobacter zhairuonensis (Prokaryotes > Bacteria > other Gammaproteobacteria > Acinetobacter)
Derived from the reference map by orthology, which does not show that the pathway is active here.
Only part of this genome's gene assignments is listed here.
Class: Pathway map

[UDP-MurNAc biosynthesis, Fru-6P => UDP-MurNAc (module M00995, complete in this genome)]
1) D-Fructose 6-phosphate => D-Glucosamine 6-phosphate. L-Glutamine + D-Fructose 6-phosphate <=> L-Glutamate + D-Glucosamine 6-phosphate (R00768, EC 2.6.1.16). Catalysed by glutamine---fructose-6-phosphate transaminase (isomerizing): glmS (ACJQW4_04720).
2) D-Glucosamine 6-phosphate => alpha-D-Glucosamine 1-phosphate. Reaction R02060.
3) alpha-D-Glucosamine 1-phosphate => N-Acetyl-alpha-D-glucosamine 1-phosphate. Acetyl-CoA + alpha-D-Glucosamine 1-phosphate <=> CoA + N-Acetyl-alpha-D-glucosamine 1-phosphate (R05332, EC 2.3.1.157). Catalysed by bifunctional UDP-N-acetylglucosamine pyrophosphorylase / glucosamine-1-phosphate N-acetyltransferase: glmU (ACJQW4_04715).
4) N-Acetyl-alpha-D-glucosamine 1-phosphate => UDP-N-acetyl-alpha-D-glucosamine. UTP + N-Acetyl-alpha-D-glucosamine 1-phosphate <=> Diphosphate + UDP-N-acetyl-alpha-D-glucosamine (R00416, EC 2.7.7.23). Catalysed by bifunctional UDP-N-acetylglucosamine pyrophosphorylase / glucosamine-1-phosphate N-acetyltransferase: glmU.
5) UDP-N-acetyl-alpha-D-glucosamine => UDP-N-acetyl-3-(1-carboxyvinyl)-D-glucosamine. Phosphoenolpyruvate + UDP-N-acetyl-alpha-D-glucosamine <=> UDP-N-acetyl-3-(1-carboxyvinyl)-D-glucosamine + Orthophosphate (R00660, EC 2.5.1.7). Catalysed by UDP-N-acetylglucosamine 1-carboxyvinyltransferase: murA (ACJQW4_08330).
6) UDP-N-acetyl-3-(1-carboxyvinyl)-D-glucosamine => UDP-N-acetylmuramate. Reaction R03191 or R03192.

[Further reactions]
  3-Deoxy-D-manno-octulosonate => CMP-3-deoxy-D-manno-octulosonate. CTP + 3-Deoxy-D-manno-octulosonate <=> Diphosphate + CMP-3-deoxy-D-manno-octulosonate (R03351, EC 2.7.7.38). Catalysed by 3-deoxy-manno-octulosonate cytidylyltransferase (CMP-KDO synthetase): kdsB (ACJQW4_15325).
  D-Glucose 1-phosphate => UDP-glucose. UTP + D-Glucose 1-phosphate <=> Diphosphate + UDP-glucose (R00289, EC 2.7.7.9). Catalysed by UTP--glucose-1-phosphate uridylyltransferase: galU (ACJQW4_04810).
  UDP-glucose <=> UDP-alpha-D-galactose (R00291, EC 5.1.3.2). Catalysed by UDP-glucose 4-epimerase: galE (ACJQW4_04735), galE (ACJQW4_13490).

[Modules complete in this genome]
  CMP-KDO biosynthesis, ribulose-5P => CMP-KDO (M00063)
  UDP-GlcNAc biosynthesis, prokaryotes, Fru-6P => UDP-GlcNAc (M00909)
  UDP-MurNAc biosynthesis, Fru-6P => UDP-MurNAc (M00995)
